Transport, Mitochondrial in Saccharomyces cerevisiae S288C
Subsystem of Results_151006_Anaerobic_0.25_iMM904_NADcorrected_1127_FTHFLm_Rintala_Anaerobic_g_m_n_c (tlawrence3/Tasmanian-Devil), a genome-scale metabolic model of Saccharomyces cerevisiae S288C. It holds 64 reactions and 5 genes.
The model file names no subsystems; reactions are grouped by the subsystem or pathway that their identifiers have in BiGG, VMH, KEGG or MetaCyc, so a group may be only a fragment of its pathway.

1. 2 Dehydro 3 deoxy D arabino heptonate7 phohsphate mitochondrial transport via diffusion (R_2DDA7Ptm)
   2 Dehydro 3 deoxy D arabino heptonate 7 phosphate [cytosol] <=> 2 Dehydro 3 deoxy D arabino heptonate 7 phosphate [mitochondrion]

2. 2 Dehydropantoate mitochondrial transport (R_2DHPtm)
   2_Dehydropantoate [cytosol] <=> 2_Dehydropantoate [mitochondrion]

3. 2 Methylbutanal transport  mitochondrial (R_2MBALDtm)
   2_methylbutyraldehyde [cytosol] <=> 2_methylbutyraldehyde [mitochondrion]

4. 2 methyl 1 butanol transport  mitochondrial (R_2MBTOHtm)
   2 methyl 1 butanol [cytosol] <=> 2 methyl 1 butanol [mitochondrion]

5. 2 methylpropanal transport  mitochondrial (R_2MPPALtm)
   2_methylpropanal [cytosol] <=> 2_methylpropanal [mitochondrion]

6. 2obut transporter  mitochondrial (R_2OBUTtm)
   2_Oxobutanoate [cytosol] <=> 2_Oxobutanoate [mitochondrion]

7. 2 oxoadipate transport out of mitochondria via diffusion (R_2OXOADPtim)
   2_Oxoadipate [mitochondrion] => 2_Oxoadipate [cytosol]

8. 2 phenylethanol reversible transport  mitochondrial (R_2PHETOHtm)
   2_phenylethanol [mitochondrion] <=> 2_phenylethanol [cytosol]

9. 3  4 hydroxyphenyl pyruvate mitochondrial transport via proton symport (R_34HPPt2m)
   3 4 Hydroxyphenyl pyruvate [cytosol] <=> 3 4 Hydroxyphenyl pyruvate [mitochondrion]

10. 2 Isopropylmalate transport  diffusion  mitochondrial (R_3C3HMPtm)
   3 Carboxy 3 hydroxy 4 methylpentanoate [cytosol] <=> 3 Carboxy 3 hydroxy 4 methylpentanoate [mitochondrion]

11. 3 Hexaprenyl 4 5 dihydroxybenzoate transport  mitochondrial (R_3DH5HPBtm)
   3 Hexaprenyl 4 5 dihydroxybenzoate [cytosol] <=> 3 Hexaprenyl 4 5 dihydroxybenzoate [mitochondrion]

12. 3 methylbutanal transport  mitochondrial (R_3MBALDtm)
   3_Methylbutanal [cytosol] <=> 3_Methylbutanal [mitochondrion]

13. 3 methyl 2 oxobutanoate transport  diffusion  mitochondrial (R_3MOBtm)
   3 Methyl 2 oxobutanoate [cytosol] <=> 3 Methyl 2 oxobutanoate [mitochondrion]

14. 3 Methyl 2 oxopentanoate transport  diffusion  mitochondrial (R_3MOPtm)
   S 3 Methyl 2 oxopentanoate [cytosol] <=> S 3 Methyl 2 oxopentanoate [mitochondrion]

15. 3 Octaprenyl 4 hydroxybenzoate mitochondrial transport (R_3OPHB_5tm)
   3 Hexaprenyl 4 hydroxybenzoate [cytosol] <=> 3 Hexaprenyl 4 hydroxybenzoate [mitochondrion]

16. 4 Aminobenzoate mitochondrial transport via diffusion (R_4ABZtm)
   4_Aminobenzoate [cytosol] <=> 4_Aminobenzoate [mitochondrion]

17. 4 Hydroxybenzoate mitochondrial transport (R_4HBZtm)
   4_Hydroxybenzoate [cytosol] <=> 4_Hydroxybenzoate [mitochondrion]

18. Acetaldehyde mitochondrial diffusion (R_ACALDtm)
   Acetaldehyde [mitochondrion] <=> Acetaldehyde [cytosol]

19. O acetylcarnintine transport into mitochondria via diffusion (R_ACRNtm)
   O_Acetylcarnitine [cytosol] => O_Acetylcarnitine [mitochondrion]

20. Acetate transport  mitochondrial (R_ACtm)
   Acetate [cytosol] <=> Acetate [mitochondrion]

21. S adenosyl L homocysteine reversible transport  mitochondrial (R_AHCYStm)
   S Adenosyl L homocysteine [cytosol] <=> S Adenosyl L homocysteine [mitochondrion]

22. Alanine transport from mitochondia to cytoplasm (R_ALAtmi)
   L_Alanine [mitochondrion] => L_Alanine [cytosol]

23. Aspartate mitochondrial transport via proton symport (R_ASPt2m)
   L_Aspartate [cytosol] <=> L_Aspartate [mitochondrion]

24. Citrate transport  mitochondrial (R_CITtcm)
   Citrate [cytosol] + Isocitrate [mitochondrion] <=> Citrate [mitochondrion] + Isocitrate [cytosol]
   Genes: CTP1 [YBR291C]

25. CO2 transport  diffusion   mitochondrial (R_CO2tm)
   CO2 [cytosol] <=> CO2 [mitochondrion]

26. L carnitine transport out of mitochondria via diffusion (R_CRNtim)
   L_Carnitine [mitochondrion] => L_Carnitine [cytosol]

27. Dihydroxyacetone phosphate transport  mitochondrial (R_DHAPtm)
   Dihydroxyacetone_phosphate [mitochondrion] => Dihydroxyacetone_phosphate [cytosol]

28. Dhnpt mitochondrial transport (R_DHNPTtm), EC 5.1.99.
   Dihydroneopterin [cytosol] <=> Dihydroneopterin [mitochondrion]

29. Dihydropteroate mitochondrial transport via diffusion (R_DHPTtm)
   Dihydropteroate [cytosol] <=> Dihydropteroate [mitochondrion]

30. D lactate transport  mitochondrial (R_D_LACtm)
   D_Lactate [cytosol] <=> D_Lactate [mitochondrion]

31. D lactatepyruvate antiport  mitochondrial (R_D_LACt2m)
   D_Lactate [cytosol] + Pyruvate [mitochondrion] <=> D_Lactate [mitochondrion] + Pyruvate [cytosol]

32. Pyruvate mitochondrial transport via proton symport (R_PYRt2m)
   Pyruvate [cytosol] <=> Pyruvate [mitochondrion]

33. D erythrose 4 phosphate mtiochondrial transport via diffusion (R_E4Ptm)
   D Erythrose 4 phosphate [cytosol] <=> D Erythrose 4 phosphate [mitochondrion]

34. Ethanol transport to mitochondria  diffusion (R_ETOHtm)
   Ethanol [cytosol] <=> Ethanol [mitochondrion]

35. Formate mitochondrial transport (R_FORtm)
   Formate [mitochondrion] => Formate [cytosol]

36. Fumarate reductase  cytosolicmitochondrial (R_FRDcm), EC 1.3.5.1, 1.3.99.1
   Fumarate => Succinate  (cytosol)
   Genes: FRD1 [YEL047C]

37. Succinate transport  mitochondrial (R_SUCCtm)
   Succinate [cytosol] => Succinate [mitochondrion]
   Genes: DIC1 [YLR348C]

38. Glycoaldehyde mitochondrial transport (R_GCALDtm)
   Glycolaldehyde [cytosol] <=> Glycolaldehyde [mitochondrion]

39. L glutamate transport into mitochondria via hydroxide ion antiport (R_GLUt5m)
   L_Glutamate [cytosol] => L_Glutamate [mitochondrion]

40. Glycerol 3 phosphate shuttle (R_GLYC3Ptm)
   Glycerol 3 phosphate [cytosol] => Glycerol 3 phosphate [mitochondrion]

41. Glycine mitochondrial transport via proton symport (R_GLYt2m)
   Glycine [cytosol] <=> Glycine [mitochondrion]

42. Hydroxymethylglutaryl CoA reversible mitochondrial transport (R_HMGCOAtm)
   Hydroxymethylglutaryl_CoA [cytosol] <=> Hydroxymethylglutaryl_CoA [mitochondrion]

43. Isoamyl alcohol transport  mitochondrial (R_IAMOHtm)
   Isoamyl_alcohol [cytosol] <=> Isoamyl_alcohol [mitochondrion]

44. Isobutyl alcohol transport  mitochondrial (R_IBUTOHtm)
   isobutyl_alcohol [cytosol] <=> isobutyl_alcohol [mitochondrion]

45. Indole 3 acetaldehyde mitochondrial transport via diffusion (R_ID3ACALDtm)
   Indole 3 acetaldehyde [cytosol] <=> Indole 3 acetaldehyde [mitochondrion]

46. Isoleucine transport from mitochondria to cytosol (R_ILEtmi)
   L_Isoleucine [mitochondrion] => L_Isoleucine [cytosol]

47. Tryptophol transport  mitochondrial (R_IND3ETHtm)
   Indole 3 ethanol [cytosol] <=> Indole 3 ethanol [mitochondrion]

48. Isopentenyl diphosphate transport  mitochondrial (R_IPDPtm)
   Isopentenyl_diphosphate [cytosol] <=> Isopentenyl_diphosphate [mitochondrion]

49. Malate transport  mitochondrial (R_MALtm)
   L_Malate [cytosol] <=> L_Malate [mitochondrion]
   Genes: DIC1 [YLR348C]

50. Oxaloacetate transport  mitochondrial (R_OAAt2m)
   Oxaloacetate [cytosol] <=> Oxaloacetate [mitochondrion]
   Genes: OAC1 [YKL120W]

51. Ornithine mitochondrial transport via proton antiport (R_ORNt3m)
   Ornithine [mitochondrion] <=> Ornithine [cytosol]
   Genes: ORT1 [YOR130C]

52. Phenylacetaldehyde transport  mitochondrial (R_PACALDtm)
   Phenylacetaldehyde [cytosol] <=> Phenylacetaldehyde [mitochondrion]

53. Panthetheine 4  phosphate reversible mitochondrial transport (R_PAN4Ptm)
   Pantetheine 4 phosphate [cytosol] <=> Pantetheine 4 phosphate [mitochondrion]

54. Pantothenate mitochondrial transport (R_PANTtm)
   R Pantoate [cytosol] <=> R Pantoate [mitochondrion]

55. Adenosine 3  5  bisphosphate mitochondrial transport (R_PAPtm)
   Adenosine 3 5 bisphosphate [cytosol] <=> Adenosine 3 5 bisphosphate [mitochondrion]

56. Phosphatidate reversible transport  mitochondrial  yeast specific (R_PAtm_SC)
   Phosphatidate yeast specific [cytosol] <=> Phosphatidate yeast specific [mitochondrion]

57. All trans Pentaprenyl diphosphate transport  mitochondrial (R_PENDPtm)
   all trans Pentaprenyl diphosphate [cytosol] <=> all trans Pentaprenyl diphosphate [mitochondrion]

58. Phosphatidylethanolamine mitochondrial transport  yeast specific (R_PEtm_SC)
   phosphatidylethanolamine yeast specific [cytosol] <=> phosphatidylethanolamine yeast specific [mitochondrion]

59. L proline transport  mitochondrial (R_PROtm)
   L_Proline [cytosol] <=> L_Proline [mitochondrion]

60. Phosphatidylserine mitochondrial  transport  yeast specific (R_PStm_SC)
   phosphatidylserine yeast specific [cytosol] <=> phosphatidylserine yeast specific [mitochondrion]

61. Serine mitochondrial transport via proton symport (R_SERt2m)
   L_Serine [cytosol] <=> L_Serine [mitochondrion]

62. Threonine mitochondrial transport via proton symport (R_THRt2m)
   L_Threonine [cytosol] <=> L_Threonine [mitochondrion]

63. Tyrosine mitochondrial transport via proton symport (R_TYRt2m)
   L_Tyrosine [cytosol] <=> L_Tyrosine [mitochondrion]

64. Valine reversible mitochondrial transport via proton symport (R_VALt2m)
   L_Valine [cytosol] <=> L_Valine [mitochondrion]

Genes: CTP1, FRD1, DIC1, OAC1, ORT1